lipid IVA biosynthesis in an organism or community that the file does not name
Subsystem of BPE_RA10 (Devlin-Moyer/macaw), a genome-scale metabolic model of an organism or community that the file does not name. It holds 6 reactions and 6 genes.

reaction | equation | compartment | EC | gene rule | PMID
UDPNACETYLGLUCOSAMACYLTRANS-RXN: UDP-N-acetylglucosamine acyltransferase | HMA + UDP-N-acetyl-alpha-D-glucosamine → Acyl carrier protein + UDP-3-O-[(3R)-3-hydroxymyristoyl]-N-acetyl-alpha-D-glucosamine | system | 2.3.1.129 | BP1431 | -
UDPACYLGLCNACDEACETYL-RXN: UDP-3-O-acyl-N-acetylglucosamine deacetylase | UDP-3-O-[(3R)-3-hydroxymyristoyl]-N-acetyl-alpha-D-glucosamine + H2O → acetate + UDP-3-O-(3-hydroxymyristoyl)-alpha-D-glucosamine | system | 3.5.1.108 | BP3017 | -
UDPHYDROXYMYRGLUCOSAMNACETYLTRANS-RXN: UDP-3-O-(3-hydroxymyristoyl)glucosamine N-acyltransferase | HMA + UDP-3-O-(3-hydroxymyristoyl)-alpha-D-glucosamine → Acyl carrier protein + UDP-2-N,3-O-bis[(3R)-3-hydroxytetradecanoyl]-alpha-D-glucosamine + H+ | system | 2.3.1.191 | BP1429 | -
LIPIDXSYNTHESIS-RXN: UDP-2,3-diacylglucosamine diphosphatase | UDP-2-N,3-O-bis[(3R)-3-hydroxytetradecanoyl]-alpha-D-glucosamine + H2O → lipid X + 2 H+ + UMP | system | 3.6.1.54 | BP1905 | -
LIPIDADISACCHARIDESYNTH-RXN: lipid A disaccharide synthase | lipid X + UDP-2-N,3-O-bis[(3R)-3-hydroxytetradecanoyl]-alpha-D-glucosamine → lipid A disaccharide + H+ + UDP | system | 2.4.1.182 | BP1432 | -
TETRAACYLDISACC4KIN-RXN: tetraacyldisaccharide 4'-kinase | ATP + lipid A disaccharide → ADP + lipid IVA + H+ | system | 2.7.1.130 | BP2766 | -

Genes: BP3017, BP2766, BP1905, BP1431, BP1429, BP1432